Transport of unknown mechanism in an organism or community that the file does not name
Subsystem of NP_bin_49_pep (JianfengLiu1/Biohydrogen_GEMs_iMeta), a genome-scale metabolic model of an organism or community that the file does not name. It holds 3 reactions.
The model file names no subsystems; reactions are grouped by the subsystem or pathway that their identifiers have in BiGG, VMH, KEGG or MetaCyc, so a group may be only a fragment of its pathway.

- Hydroxylamine [extracellular space] → Hydroxylamine [cytosol]. HAMt, no gene assigned.
- Isocaproate [cytosol] → Isocaproate [extracellular space]. ICAPt, no gene assigned.
- (R)-Pantothenate [extracellular space] ⇌ (R)-Pantothenate [cytosol]. Transport of (R)-Pantothenate, no gene assigned.